One subsystem of Lactobacillus mali KCTC 3596 = DSM 20444 (Tjmoutinho/Lactobacillus), a genome-scale metabolic model of Liquorilactobacillus mali KCTC 3596 = DSM 20444: 4 reactions and 1 gene.
The model file names no subsystems; reactions are grouped by the subsystem or pathway that their identifiers have in BiGG, VMH, KEGG or MetaCyc, so a group may be only a fragment of its pathway.

reaction | equation | compartment | EC | gene rule | PMID
rxn07312 | S-Adenosyl-L-methionine + Cycloartenol ⇌ S-Adenosyl-homocysteine + H+ + 24-Methylenecycloartanol | cytosol | 2.1.1.41 | 1046596_._6_._peg_._2278 | -
S-Adenosyl-L-methionine:zymosterol C-methyltransferase | S-Adenosyl-L-methionine + Zymosterol ⇌ S-Adenosyl-homocysteine + H+ + Fecosterol | cytosol | 2.1.1.41 | 1046596_._6_._peg_._2278 | -
(S)-2,3-Epoxysqualene mutase (cyclizing, lanosterol-forming) | Lanosterol → Squalene 2,3-oxide | cytosol | 5.4.99.7 | - | -
squalene,NADPH:oxygen oxidoreductase (2,3-epoxidizing) | H2O + NADP + Squalene 2,3-oxide → NADPH + O2 + H+ + Supraene | cytosol | 1.14.13.132, 1.14.99.7 | - | -

Subsystem: Steroid biosynthesis